EMBL GEMs Lactobacillus dextrinicus DSM 20335: Aromatic Compound degradation
Organism: Lactobacillus dextrinicus DSM 20335
4 reactions and 1 gene.
The model file names no subsystems; reactions are grouped by the subsystem or pathway that their identifiers have in BiGG, VMH, KEGG or MetaCyc, so a group may be only a fragment of its pathway.

1. Benzoylsuccinyl-CoA thiolase (BSCT)
   CoA + 4 H+ + O-Succinylbenzoyl-CoA ⇌ Succinyl-CoA + Benzoyl-CoA  (cytosol)

2. Benzyl alcohol dehydrogenase (BZALDH), EC 1.1.1.90
   NAD+ + Benzyl alcohol ⇌ H+ + NADH + Benzaldehyde  (cytosol)
   Genes: WP_057756338.1

3. Benzaldehyde dehydrogenase (BZDH), EC 1.2.1.29
   H2O + NAD+ + Benzaldehyde → 2 H+ + NADH + Benzoate  (cytosol)

4. Benzoate CoA ligase (BCOALIG), EC 6.2.1.25
   ATP + CoA + 4 H+ + Benzoate → AMP + Diphosphate + Benzoyl-CoA  (cytosol)